AGORA2 Streptococcus pneumoniae GA62681: Nucleotide interconversion
Organism: Streptococcus pneumoniae GA62681
53 reactions and 24 genes.

1. Adenylate Kinase (ADK1), EC 2.7.4.3
   AMP + ATP <-> 2 ADP  (cytosol)
   Genes: 1131629.3.216_17.peg

2. adenylate kinase (Inorganic triphosphate) (ADK2), EC 2.7.4.3
   AMP + triphosphate(5-) <-> ADP + Diphosphate  (cytosol)
   Genes: CN36_RS04485

3. Adentylate Kinase (GTP) (ADK3), EC 2.7.4.10, 2.7.4.4
   AMP + GTP <-> ADP + GDP  (cytosol)
   Genes: 1131629.3.216_17.peg

4. Adenylate Cyclase (ADNCYC), EC 4.6.1.1
   ATP -> 3,5-cyclic AMP(1-) + Diphosphate  (cytosol)
   Genes: CN36_RS08335 or CN36_RS08335

5. ADPribose Diphosphatase (ADPRDP), EC 3.6.1.13
   ADPribose + H2O -> AMP + 2 H+ + alpha-D-Ribose 5-phosphate  (cytosol)
   Genes: CN36_RS07850

6. 3, 5-Bisphosphate Nucleotidase (BPNT), EC 3.1.3.7, 3.1.3.97
   H2O + adenosine 3,5-bismonophosphate(4-) -> AMP + phosphate  (cytosol)

7. ATPcytidine 5-Phosphotransferase (CYTDK1), EC 2.7.1.213, 2.7.1.48
   ATP + Cytidine -> ADP + CMP + H+  (cytosol)
   Genes: CN36_RS08765

8. cytidine kinase (GTP) (CYTDK2), EC 2.7.1.213, 2.7.1.48
   Cytidine + GTP -> CMP + GDP + H+  (cytosol)
   Genes: CN36_RS08765

9. Cytidylate Kinase (CMP) (CYTK1), EC 2.7.4.14, 2.7.4.25
   ATP + CMP <-> ADP + CDP  (cytosol)
   Genes: CN36_RS10540

10. adenylate kinase (CTP) (ADK5)
   AMP + CTP <-> ADP + CDP  (cytosol)
   Genes: 1131629.3.216_17.peg

11. Nucleoside-Diphosphate Kinase (ATP:CDP) (NDPK3), EC 2.7.4.6
   ATP + CDP <-> ADP + CTP  (cytosol)
   Genes: CN36_RS12285

12. ribonucleoside-triphosphate reductase (CTP) (RNTR3), EC 1.17.4.2
   CTP + Reduced thioredoxin -> dCTP + H2O + Oxidized thioredoxin  (cytosol)
   Genes: CN36_RS04350

13. adenylate kinase (dCTP) (ADK8)
   AMP + dCTP <-> ADP + dCDP  (cytosol)
   Genes: 1131629.3.216_17.peg

14. Cytidylate Kinase (dCMP) (CYTK2), EC 2.7.4.13, 2.7.4.14, 2.7.4.25
   ATP + dCMP <-> ADP + dCDP  (cytosol)
   Genes: CN36_RS10540

15. Nucleoside-Diphosphate Kinase (ATP:dCDP) (NDPK7), EC 2.7.4.6
   ATP + dCDP <-> ADP + dCTP  (cytosol)
   Genes: CN36_RS12285

16. Ribonucleoside-Diphosphate Reductase (CDP) (RNDR3), EC 1.17.4.1
   CDP + Reduced thioredoxin -> dCDP + H2O + Oxidized thioredoxin  (cytosol)
   Genes: CN36_RS04215 and CN36_RS08645 and CN36_RS08640

17. Deoxyguanylate Kinase (dGMP:ATP) (DGK1), EC 2.7.4.12, 2.7.4.13, 2.7.4.8
   ATP + dGMP <-> ADP + dGDP  (cytosol)
   Genes: CN36_RS11155

18. adenylate kinase (dGTP) (ADK9)
   AMP + dGTP <-> ADP + dGDP  (cytosol)
   Genes: 1131629.3.216_17.peg

19. Nucleoside-Diphosphate Kinase (ATP:dGDP) (NDPK5), EC 2.7.4.6
   ATP + dGDP <-> ADP + dGTP  (cytosol)
   Genes: CN36_RS12285

20. Deoxyuridine Kinase (ATP:Deoxyuridine) (DURIK1), EC 2.7.1.145, 2.7.1.21
   ATP + Deoxyuridine -> ADP + dUMP + H+  (cytosol)
   Genes: CN36_RS07990

21. Thymidylate Synthase (TMDS), EC 2.1.1.45
   dUMP + 5,10-Methylenetetrahydrofolate -> 7,8-Dihydrofolate + dTMP  (cytosol)
   Genes: 1131629.3.624_20.peg

22. DTMP Kinase (DTMPK), EC 2.7.4.12, 2.7.4.13, 2.7.4.9
   ATP + dTMP -> ADP + dTDP  (cytosol)
   Genes: CN36_RS07590

23. adenylate kinase (dTTP) (ADK10)
   AMP + dTTP <-> ADP + dTDP  (cytosol)
   Genes: 1131629.3.216_17.peg

24. Nucleoside-Diphosphate Kinase (ATP:dTDP) (NDPK4), EC 2.7.4.6
   ATP + dTDP <-> ADP + dTTP  (cytosol)
   Genes: CN36_RS12285

25. Deoxyuridine Phosphorylase (DURIPP), EC 2.4.2.1, 2.4.2.2, 2.4.2.3, 2.4.2.4
   Deoxyuridine + phosphate <-> 2-Deoxy-D-ribose 1-phosphate + uracil  (cytosol)
   Genes: (CN36_RS07065 or CN36_RS07080) or CN36_RS07110

26. Nucleoside-Diphosphate Kinase (ATP:GDP) (NDPK1), EC 2.7.4.6
   ATP + GDP <-> ADP + GTP  (cytosol)
   Genes: CN36_RS12285

27. Nucleoside-Diphosphate Kinase (ATP:UDP) (NDPK2), EC 2.7.4.6
   ATP + UDP <-> ADP + UTP  (cytosol)
   Genes: 1131629.3.1885_16.peg

28. CTP Synthase (NH3) (CTPS1), EC 6.3.4.2
   ATP + Ammonium + UTP -> ADP + CTP + 2 H+ + phosphate  (cytosol)
   Genes: CN36_RS05555

29. UTPcytidine 5-phosphotransferase (CYTDK4), EC 2.7.1.48
   Cytidine + UTP -> CMP + H+ + UDP  (cytosol)
   Genes: CN36_RS08765

30. ribonucleoside-triphosphate reductase (UTP) (RNTR4), EC 1.17.4.2
   Reduced thioredoxin + UTP -> dUTP + H2O + Oxidized thioredoxin  (cytosol)
   Genes: CN36_RS04350

31. adenylate kinase (dUTP) (ADK11)
   AMP + dUTP <-> ADP + dUDP  (cytosol)
   Genes: 1131629.3.216_17.peg

32. Nucleoside-Diphosphate Kinase (ATP:dUDP) (NDPK6), EC 2.7.4.6
   ATP + dUDP <-> ADP + dUTP  (cytosol)
   Genes: CN36_RS12285

33. Uridine triphosphate:AMP phosphotransferase (UTPATPT), EC 2.7.4.10
   AMP + UTP <-> ADP + UDP  (cytosol)
   Genes: 1131629.3.216_17.peg

34. Purine-Nucleoside Phosphorylase (Adenosine) (PUNP1), EC 2.4.2.1
   Adenosine + phosphate <-> Adenine + alpha-D-Ribose 1-phosphate  (cytosol)
   Genes: CN36_RS07080 or CN36_RS07065

35. Purine-Nucleoside Phosphorylase (Xanthosine) (PUNP7), EC 2.4.2.-, 2.4.2.1
   phosphate + xanthosine <-> alpha-D-Ribose 1-phosphate + Xanthine  (cytosol)
   Genes: CN36_RS07080 or CN36_RS07065

36. Ribonucleoside-Diphosphate Reductase (ADP) (RNDR1), EC 1.17.4.1
   ADP + Reduced thioredoxin -> dADP + H2O + Oxidized thioredoxin  (cytosol)
   Genes: CN36_RS08645 and CN36_RS08640 and CN36_RS04215

37. adenylate kinase (dATP) (ADK7)
   AMP + dATP <-> ADP + dADP  (cytosol)
   Genes: 1131629.3.216_17.peg

38. guanylate kinase (GMPdATP) (GK2), EC 2.7.4.8
   dATP + GMP <-> dADP + GDP  (cytosol)
   Genes: CN36_RS11155

39. Nucleoside-Diphosphate Kinase (ATP:dADP) (NDPK8), EC 2.7.4.6
   ATP + dADP <-> ADP + dATP  (cytosol)
   Genes: CN36_RS12285

40. ATP:AMP Phosphotransferase Ec:2.7.4.11 (r0345)
   ATP + dAMP(2-) <-> ADP + dADP  (cytosol)
   Genes: CN36_RS04485

41. Ribonucleoside-Diphosphate Reductase (GDP) (RNDR2), EC 1.17.4.1
   GDP + Reduced thioredoxin -> dGDP + H2O + Oxidized thioredoxin  (cytosol)
   Genes: CN36_RS08640 and CN36_RS08645 and CN36_RS04215

42. Ribonucleoside-Diphosphate Reductase (UDP) (RNDR4), EC 1.17.4.1
   Reduced thioredoxin + UDP -> dUDP + H2O + Oxidized thioredoxin  (cytosol)
   Genes: CN36_RS08645 and CN36_RS08640 and CN36_RS04215

43. ribonucleoside-triphosphate reductase (ATP) (RNTR1), EC 1.17.4.2
   ATP + Reduced thioredoxin -> dATP + H2O + Oxidized thioredoxin  (cytosol)
   Genes: CN36_RS04350

44. ribonucleoside-triphosphate reductase (GTP) (RNTR2), EC 1.17.4.2
   GTP + Reduced thioredoxin -> dGTP + H2O + Oxidized thioredoxin  (cytosol)
   Genes: CN36_RS04350

45. Thymidine Kinase (ATP:Thymidine) (TMDK1), EC 2.7.1.145, 2.7.1.21
   ATP + Thymidine -> ADP + dTMP + H+  (cytosol)
   Genes: CN36_RS07990

46. UMP Kinase (UMPK), EC 2.7.4.14, 2.7.4.22, 2.7.4.4
   ATP + UMP <-> ADP + UDP  (cytosol)

47. Adenylosuccinate Synthase (ADSS), EC 6.3.4.4
   L-aspartate + GTP + IMP -> N6-(1,2-Dicarboxyethyl)-AMP + GDP + 2 H+ + phosphate  (cytosol)
   Genes: 1131629.3.465.peg

48. ITPcytidine 5-phosphotransferase (CYTDK3), EC 2.7.4.14
   Cytidine + ITP(3-) -> CMP + H+ + IDP(3-)  (cytosol)
   Genes: CN36_RS10540

49. Nucleoside-Diphosphate Kinase (ATP:IDP) (NDPK9), EC 2.7.4.6
   ATP + IDP(3-) <-> ADP + ITP(3-)  (cytosol)
   Genes: CN36_RS12285

50. Guanylate Kinase (GMP:ATP) (GK1), EC 2.7.4.8
   ATP + GMP <-> ADP + GDP  (cytosol)
   Genes: CN36_RS11155

51. GMP Reductase (GMPR), EC 1.7.1.7
   GMP + 2 H+ + NADPH -> IMP + NADP+ + Ammonium  (cytosol)
   Genes: 1131629.3.1180.peg

52. IMP Dehydrogenase (IMPD), EC 1.1.1.205
   H2O + IMP + NAD+ -> H+ + NADH + Xanthosine 5-phosphate  (cytosol)
   Genes: 1131629.3.1372_21.peg

53. GMP Synthase (GMPS2), EC 6.3.5.2
   ATP + L-glutamine + H2O + Xanthosine 5-phosphate -> AMP + L-glutamate + GMP + 2 H+ + Diphosphate  (cytosol)
   Genes: 1131629.3.2159_17.peg